One subsystem of META-1 (Salb-GEM), a genome-scale metabolic model of Streptomyces albus J1074: 6 reactions and 7 genes.

1. acetylornithine aminotransferase;acetylornithine transaminase;N-acetylornithine aminotransferase, EC 2.6.1.11
   2-oxoglutarate + N-acetyl-L-ornithine <-> N-acetyl-L-glutamate 5-semialdehyde + L-glutamate  (system)
   Genes: AGI87563.1

2. acetylglutamate kinase, EC 2.7.2.8
   N-acetyl-L-glutamate + ATP <-> ADP + N-acetylglutamyl-phosphate  (system)
   Genes: AGI91583.1

3. carbamoyl phosphate synthase;carbamoyl-phosphate synthetase;carbamoyl phosphate synthetase;glutamine-dependent carbamoyl-phosphate synthase;carbamoyl-phosphate synthase (glutamine-hydrolysing), EC 6.3.5.5
   2 ATP + L-glutamine + hydrogencarbonate + H2O -> 2 ADP + carbamoyl phosphate + L-glutamate + 2 H+ + phosphate  (system)
   Genes: AGI91676.1 or AGI91677.1

4. L-ornithine carbamoyltransferase;ornithine carbamoyltransferase, catabolic, EC 2.1.3.3
   carbamoyl phosphate + L-ornithine <-> L-citrulline + H+ + phosphate  (system)
   Genes: AGI87217.1

5. arginosuccinate synthetase;argininosuccinate synthase, EC 6.3.4.5
   ATP + L-aspartate + L-citrulline -> AMP + L-arginino-succinate + diphosphate + H+  (system)
   Genes: AGI87902.1

6. argininosuccinate lyase;argininosuccinase, EC 4.3.2.1
   L-arginino-succinate <-> L-arginine + fumarate  (system)
   Genes: AGI91592.1

Genes: AGI87902.1, AGI91592.1, AGI87563.1, AGI91583.1, AGI91676.1, AGI91677.1, AGI87217.1

Subsystem: L-arginine biosynthesis II (acetyl cycle)